Cell wall biosynthesis in Campylobacter jejuni subsp jejuni LMG 9872
Subsystem of AGORA2 Campylobacter jejuni subsp jejuni LMG 9872, a genome-scale metabolic model of Campylobacter jejuni subsp jejuni LMG 9872, version 2.01. It holds 25 reactions and 31 genes.

- CMP + 2 H+ + Plasmenylethanolamine <=> 1-Alkenyl-2-acylglycerol + CDP-ethanolamine(1-) in the cytosol. R07384, encoded by WP_002859004.1 or CJE89_RS04995. MetaNetX MNXR17268.
- Ethanolamine => Acetaldehyde + Ammonium in the cytosol. Ethanolamine ammonia-lyase (EC 4.3.1.7), encoded by WP_002932567.1 or WP_002934192.1 or WP_002852998.1 or CJE89_RS01595 or CJE89_RS06500. Rhea 15316; KEGG R00749; MetaNetX MNXR97968.
- Acetyl-CoA + D-Glucosamine 1-phosphate => N-Acetyl-D-glucosamine 1-phosphate + CoA + H+ in the cytosol. glucosamine-1-phosphate N-acetyltransferase (EC 2.3.1.157), encoded by 889236.3.781_5_4.peg. MetaNetX MNXR2417.
- ATP + Ammonium + Undecaprenyl-diphospho-N-acetylmuramoyl-(N-acetylglucosamine)-L-alanyl-D-glutamyl-L-lysyl-D-alanyl-D-alanine => ADP + H+ + phosphate + Undecaprenyl-diphospho-N-acetylmuramoyl-(N-acetylglucosamine)-L-alanyl-D-glutaminyl-L-lysyl-D-alanyl-D-alanine in the cytosol. glutamine synthetase (uaaAgld) (EC 6.3.1.2), encoded by CJE89_RS03705. MetaNetX MNXR83019.
- Glycerol 3-phosphate + fa6coa,Iso-C16:0 CoA Isohexadecanoyl-CoA <=> 1-hexadecanoyl-sn-glycerol 3-phosphate + CoA in the cytosol. Hexadecanoyl(palmitoyl)-glycerol-3-phosphate O-acyltransferase, encoded by WP_002921511.1 or (CJE89_RS02465 and CJE89_RS02330). MetaNetX MNXR80496.
- D-Glucosamine 1-phosphate <=> D-Glucosamine 6-phosphate in the cytosol. phosphoglucosamine mutase (EC 5.4.2.10), encoded by 889236.3.1191_3.peg or 889236.3.354_3.peg. MetaNetX MNXR4183.
- Glycerol 3-phosphate + Stearoyl-CoA (n-C18:0CoA) => 1-octadecanoyl-sn-glycerol 3-phosphate + CoA in the cytosol. Stearoyl-glycerol-3-phosphate O-acyltransferase, encoded by WP_002921511.1 or (CJE89_RS02465 and CJE89_RS02330). MetaNetX MNXR92341.
- Glycerol 3-phosphate + Tetradecanoyl-CoA (n-C14:0CoA) <=> 1-tetradecanoyl-sn-glycerol 3-phosphate + CoA in the cytosol. Tetradecanoyl-CoA(myristoyl)-glycerol-3-phosphate O-acyltransferase, encoded by WP_002921511.1 or (CJE89_RS02330 and CJE89_RS02465). MetaNetX MNXR28660.
- dTDP-4-dehydro-6-deoxy-alpha-D-glucose(2-) => dTDP-4-dehydro-6-deoxy-L-mannose(2-) in the cytosol. DTDP-4-Dehydrorhamnose 3, 5-Epimerase (EC 5.1.3.13), encoded by CJE89_RS00580 or WP_002858844.1. MetaNetX MNXR74752.
- H+ + NADPH + UDP-N-acetyl-3-O-(1-carboxyvinyl)-D-glucosamine => NADP+ + UDP-N-acetylmuramate in the cytosol. UDP-N-acetylenolpyruvoylglucosamine reductase (EC 1.1.1.158), encoded by WP_002932082.1 or CJE89_RS07760. MetaNetX MNXR55988.
- L-alanine + ATP + UDP-N-acetylmuramate => ADP + H+ + phosphate + UDP-N-acetylmuramoyl-L-alanine in the cytosol. UDP-N-acetylmuramoyl-L-alanine synthetase (EC 6.3.2.8), encoded by CJE89_RS05920. MetaNetX MNXR55986.
- ATP + D-Glutamate + UDP-N-acetylmuramoyl-L-alanine => ADP + H+ + phosphate + UDP-N-acetylmuramoyl-L-alanyl-D-glutamate in the cytosol. UDP-N-acetylmuramoyl-L-alanyl-D-glutamate synthetase (EC 6.3.2.9), encoded by CJE89_RS04990 or WP_002933096.1. MetaNetX MNXR5205.
- ATP + L-lysine + UDP-N-acetylmuramoyl-L-alanyl-D-glutamate <=> ADP + H+ + phosphate + UDP-N-acetylmuramoyl-L-alanyl-alpha-D-glutamyl-L-lysine in the cytosol. UDP-N-acetylmuramoyl-L-alanyl-D-glutamate:L-lysine ligase, encoded by WP_002860439.1 or CJE89_RS02895.
- meso-2,6-Diaminoheptanedioate + ATP + UDP-N-acetylmuramoyl-L-alanyl-D-glutamate => ADP + H+ + phosphate + UDP-N-acetylmuramoyl-L-alanyl-D-gamma-glutamyl-meso-2,6-diaminopimelate in the cytosol. UDP-N-acetylmuramoyl-L-alanyl-D-glutamyl-meso-2,6-diaminopimelate synthetase (EC 6.3.2.13), encoded by CJE89_RS01360 or WP_002934240.1. MetaNetX MNXR5186.
- D-Alanyl-D-alanine + ATP + UDP-N-acetylmuramoyl-L-alanyl-D-gamma-glutamyl-meso-2,6-diaminopimelate => ADP + H+ + phosphate + UDP-N-acetylmuramoyl-L-alanyl-D-glutamyl-meso-2,6-diaminopimeloyl-D-alanyl-D-alanine in the cytosol. UDP-N-acetylmuramoyl-L-alanyl-D-glutamyl-meso-2,6-diaminopimeloyl-D-alanyl-D-alanine synthetase (EC 6.3.2.15), no gene assigned. MetaNetX MNXR5251.
- Undecaprenyl phosphate + UDP-N-acetylmuramoyl-L-alanyl-D-glutamyl-meso-2,6-diaminopimeloyl-D-alanyl-D-alanine => Undecaprenyl-diphospho-N-acetylmuramoyl-L-alanyl-D-glutamyl-meso-2,6-diaminopimeloyl-D-alanyl-D-alanine + UMP in the cytosol. phospho-N-acetylmuramoyl-pentapeptide-transferase (meso-2,6-diaminopimelate) (EC 2.7.8.13), encoded by WP_002859004.1 or CJE89_RS04995. MetaNetX MNXR4101.
- UDP-N-acetyl-alpha-D-glucosamine(2-) + Undecaprenyl-diphospho-N-acetylmuramoyl-L-alanyl-D-glutamyl-meso-2,6-diaminopimeloyl-D-alanyl-D-alanine => H+ + Undecaprenyl-diphospho-N-acetylmuramoyl-(N-acetylglucosamine)-L-ala-D-glu-meso-2,6-diaminopimeloyl-D-ala-D-ala + UDP in the cytosol. UDP-N-acetylglucosamine-N-acetylmuramyl-(pentapeptide)pyrophosphoryl-undecaprenol N-acetylglucosamine transferase (EC 2.4.1.227), encoded by CJE89_RS05845 or WP_002932824.1. MetaNetX MNXR55985.
- ATP + Ammonium + Undecaprenyl-diphospho-N-acetylmuramoyl-(N-acetylglucosamine)-L-ala-D-glu-meso-2,6-diaminopimeloyl-D-ala-D-ala => ADP + H+ + phosphate + Undecaprenyl-diphospho-N-acetylmuramoyl-(N-acetylglucosamine)-L-alanyl-D-glutaminyl-meso-2,6-diaminopimeloyl-D-alanyl-D-alanine in the cytosol. glutamine synthetase (uaagmda) (EC 6.3.1.2), encoded by CJE89_RS03705. MetaNetX MNXR83021.
- Peptidoglycan polymer (n-1 subunits) + H+ + Undecaprenyl-diphospho-N-acetylmuramoyl-(N-acetylglucosamine)-L-ala-D-glu-meso-2,6-diaminopimeloyl-D-ala-D-ala => Peptidoglycan polymer (n subunits) + CO2 + Undecaprenyl diphosphate in the cytosol. Peptidoglycan subunit synthesis, encoded by CJE89_RS04100. MetaNetX MNXR67415.
- H2O + Undecaprenyl diphosphate => H+ + phosphate + Undecaprenyl phosphate in the cytosol. undecaprenyl-diphosphatase (EC 3.6.1.27), encoded by CJE89_RS03110. MetaNetX MNXR55989.
- UDP-N-acetylmuramoyl-L-alanyl-gamma-D-glutamyl-L-lysyl-D-alanyl-D-alanine + Undecaprenyl phosphate => Undecaprenyl-diphospho-N-acetylmuramoyl-L-alanyl-gamma-D-glutamyl-L-lysyl-D-alanyl-D-alanine + UMP in the cytosol. phospho-N-acetylmuramoyl-pentapeptide-transferase (gamma-glutamate) (EC 2.7.8.13), encoded by WP_002859004.1 or CJE89_RS04995. MetaNetX MNXR55822.
- Undecaprenyl-diphospho-N-acetylmuramoyl-L-alanyl-gamma-D-glutamyl-L-lysyl-D-alanyl-D-alanine + UDP-N-acetyl-alpha-D-glucosamine(2-) => H+ + Undecaprenyl-diphospho-N-acetylmuramoyl-(N-acetylglucosamine)-L-alanyl-gamma-D-glutamyl-L-lysyl-D-alanyl-D-alanine + UDP in the cytosol. UDP-N-acetylglucosamine-N-acetylmuramyl-(pentapeptide)pyrophosphoryl-undecaprenol N-acetylglucosamine transferase (EC 2.4.1.227), encoded by WP_002932824.1 or CJE89_RS05845. MetaNetX MNXR55984.
- ATP + Ammonium + Undecaprenyl-diphospho-N-acetylmuramoyl-(N-acetylglucosamine)-L-alanyl-gamma-D-glutamyl-L-lysyl-D-alanyl-D-alanine => ADP + H+ + phosphate + Undecaprenyl-diphospho-N-acetylmuramoyl-(N-acetylglucosamine)-L-alanyl-D-isoglutaminyl-L-lysyl-D-alanyl-D-alanine in the cytosol. glutamine synthetase (uaaGgla) (EC 6.3.1.2), encoded by CJE89_RS03705. MetaNetX MNXR83020.
- Farnesyl diphosphate + 8 Isopentenyl diphosphate => 8 Diphosphate + Undecaprenyl diphosphate in the cytosol. Undecaprenyl diphosphate synthase (EC 2.5.1.31), encoded by CJE89_RS04535. MetaNetX MNXR55990.
- 2-Octaprenyl-6-methoxy-1,4-benzoquinone + S-Adenosyl-L-methionine => 2-Octaprenyl-3-methyl-6-methoxy-1,4-benzoquinone + S-Adenosyl-L-homocysteine + H+ in the cytosol. URFGTT (EC 2.1.1.-), encoded by 889236.3.1225_13.peg. MetaNetX MNXR56039.